Generated by homology with MetaCyc database (JunGeng/Microbiota-D3): GDP-D-glycero-alpha-D-manno-heptose biosynthesis
Organism: Clostridiales bacterium
4 reactions and 4 genes.

1. D-sedoheptulose 7-phosphate isomerase (RXN0-4301), EC 5.3.1.28
   Sedoheptulose7-phosphate => D-glycero-D-manno-heptose 7-phosphate  (system)
   Genes: WP_040380286.1

2. D-glycero-alpha-D-manno-heptose-7-phosphate kinase (RXN-11364), EC 2.7.1.168
   ATP + D-glycero-D-manno-heptose 7-phosphate => ADP + D-glycero-alpha-D-manno-heptose 1,7-bisphosphate + H+  (system)
   Genes: WP_008719911.1

3. D-glycero-alpha-D-manno-heptose 1,7-bisphosphate 7-phosphatase (RXN-11365), EC 3.1.3.83
   D-glycero-alpha-D-manno-heptose 1,7-bisphosphate + H2O => D-glycero-alpha-D-manno-heptose 1-phosphate + phosphate  (system)
   Genes: WP_025485497.1

4. D-glycero-D-alpha-manno-heptose 1-phosphate guanylyltransferase (RXN-11363), EC 2.7.7.71
   D-glycero-alpha-D-manno-heptose 1-phosphate + GTP + H+ => GDP-D-glycero-alpha-D-manno-heptose + diphosphate  (system)
   Genes: WP_040380289.1

Genes: WP_040380286.1, WP_025485497.1, WP_008719911.1, WP_040380289.1